One subsystem of tarmod (hongzhonglu/AlphaGEM), a genome-scale metabolic model of Saccharomyces cerevisiae S288C: 10 reactions and 16 genes.

1. aldehyde dehydrogenase (tryptophol, NAD), EC 1.1.1.-, 1.1.1.1, 1.1.1.284
   H+ + indol-3-ylacetaldehyde + NADH → NAD + tryptophol  (cytosol)
   Genes: A0A1D8PP43 or A0A1D8PS45 or Q5A1B1 or A0A1D8PSF7 or A0A1D8PSE7 or A0A1D8PH67 or A0A1D8PQE3 or O94038 or A0A1D8PS45 or A0A1D8PIM0 or A0A1D8PIM0 or A0A1D8PU61 or A0A1D8PSF7 or A0A1D8PNH7
   Evidence: PMID 12702265

2. aldehyde dehydrogenase (tryptophol, NAD), EC 1.1.1.1
   H+ + indol-3-ylacetaldehyde + NADH → NAD + tryptophol  (mitochondrion)
   Genes: unknown gene
   Evidence: PMID 12499363

3. formaldehyde dehydrogenase, EC 1.1.1.-, 1.1.1.1, 1.1.1.284
   formaldehyde + glutathione + NAD → H+ + NADH + S-formylglutathione  (cytosol)
   Genes: A0A1D8PIM0 or A0A1D8PS45 or Q5A1B1 or A0A1D8PSF7 or A0A1D8PSE7 or A0A1D8PH67 or A0A1D8PQE3 or A0A1D8PU61 or A0A1D8PSF7 or A0A1D8PNH7

4. tyrosine transaminase, EC 2.6.1.39, 2.6.1.57
   3-(4-hydroxyphenyl)pyruvate + L-glutamate ⇌ 2-oxoglutarate + L-tyrosine  (cytosol)
   Genes: A0A1D8PG20
   Evidence: PMID 9491082, 9491083

5. tyrosine transaminase, EC 2.6.1.1
   3-(4-hydroxyphenyl)pyruvate + L-glutamate → 2-oxoglutarate + L-tyrosine  (compartment p)
   Genes: A0A1D8PL85 or Q59N40 or A0A1D8PCX5 or A0A1D8PHC9

6. acid phosphatase / phosphotransferase
   H2O + O(4)-phospho-L-tyrosine → L-tyrosine + phosphate  (cytosol)
   Note: added after the Biolog update (PR #149); rhea:30863;O(4)-phospho-L-tyrosine_P Source

7. 4-Hydroxyphenylpyruvate:oxygen oxidoreductase (hydroxylating,decarboxylating), EC 1.13.11.27
   3-(4-hydroxyphenyl)pyruvate + oxygen → carbon dioxide + homogentisate  (cytosol)
   Note: added after the Biolog update (PR #149); rhea:16189;L-tyrosine_N Source

8. Homogentisate:oxygen 1,2-oxidoreductase (decyclizing), EC 1.13.11.5
   oxygen + homogentisate → H+ + 4-maleylacetoacetate  (cytosol)
   Note: added after the Biolog update (PR #149); rhea:15449;L-tyrosine_N Source

9. 4-Maleylacetoacetate cis-trans-isomerase, EC 5.2.1.2
   4-maleylacetoacetate → 4-fumarylacetoacetate  (cytosol)
   Note: added after the Biolog update (PR #149); rhea:14817;L-tyrosine_N Source

10. 4-fumarylacetoacetate fumarylhydrolase, EC 3.7.1.2
   H2O + 4-fumarylacetoacetate → fumarate + H+ + acetoacetate  (cytosol)
   Note: added after the Biolog update (PR #149); rhea:10244;L-tyrosine_N Source

Genes: A0A1D8PP43, A0A1D8PS45, Q5A1B1, A0A1D8PSF7, A0A1D8PSE7, A0A1D8PH67, A0A1D8PQE3, O94038, A0A1D8PIM0, A0A1D8PU61, A0A1D8PNH7, A0A1D8PG20, A0A1D8PL85, Q59N40, A0A1D8PCX5, A0A1D8PHC9

Subsystem: Tyrosine metabolism